One subsystem of Lactobacillus sakei strain RI-404 (Tjmoutinho/Lactobacillus), a genome-scale metabolic model of Latilactobacillus sakei: 7 reactions and 8 genes.
The model file names no subsystems; reactions are grouped by the subsystem or pathway that their identifiers have in BiGG, VMH, KEGG or MetaCyc, so a group may be only a fragment of its pathway.

1. ATP:6-deoxy-L-galactose 1-phosphotransferase, EC 2.7.1.52
   ATP + L-Fucose ⇌ ADP + H+ + L-Fucose 1-phosphate  (cytosol)
   Genes: 1599__SBML_DOT(SBML_DOT__peg_._1846

2. ATP:D-fructose 1-phosphotransferase, EC 2.7.1.3
   ATP + D-Fructose ⇌ ADP + H+ + D-fructose-1-phosphate  (cytosol)
   Genes: 1599__SBML_DOT(SBML_DOT__peg_._882

3. ATP:D-fructose-1-phosphate 6-phosphotransferase, EC 2.7.1.56
   ATP + D-fructose-1-phosphate ⇌ ADP + H+ + D-fructose-1,6-bisphosphate  (cytosol)
   Genes: 1599__SBML_DOT(SBML_DOT__peg_._1846 or 1599__SBML_DOT(SBML_DOT__peg_._350

4. D-Fructose 1-phosphate D-glyceraldehyde-3-phosphate-lyase, EC 4.1.2.13
   D-fructose-1-phosphate ⇌ Glycerone-phosphate + D-Glyceraldehyde  (cytosol)
   Genes: 1599__SBML_DOT(SBML_DOT__peg_._616

5. L-Rhamnulose-1-phosphate lactaldehyde-lyase, EC 4.1.2.19
   L-Rhamnulose 1-phosphate ⇌ Glycerone-phosphate + L-Lactaldehyde  (cytosol)
   Genes: 1599__SBML_DOT(SBML_DOT__peg_._1105

6. ATP:D-glyceraldehyde 3-phosphotransferase, EC 2.7.1.28
   ATP + D-Glyceraldehyde ⇌ ADP + H+ + Glyceraldehyde3-phosphate  (cytosol)
   Genes: 1599__SBML_DOT(SBML_DOT__peg_._298

7. D-Mannose 6-phosphate 1,6-phosphomutase, EC 5.4.2.8
   D-mannose-6-phosphate ⇌ D-Mannose1-phosphate  (cytosol)
   Genes: 1599__SBML_DOT(SBML_DOT__peg_._48

Subsystem: Fructose and mannose metabolism